One subsystem of Path2Models BMID000000142595, a genome-scale metabolic model of Streptococcus dysgalactiae subsp. equisimilis (strain ATCC 12394 / D166B): 11 reactions and 5 genes.
The model assigns no subsystems; reactions are grouped by the KEGG pathway of their KEGG reaction, so a group may be only a fragment of its pathway. Arrows are two-way because the pipeline did not curate directions.

1. (S)-3-Hydroxybutanoyl-CoA:NAD+ oxidoreductase, EC 1.1.1.157, 1.1.1.211, 1.1.1.35
   H(+) + NADH(2-) + acetoacetyl-CoA(4-) <-> (S)-3-hydroxybutanoyl-CoA(4-) + NAD(+)  (intracellular)
   Genes: SDE12394_08340
   KEGG R01975

2. (S)-hydroxyhexanoyl-CoA:NAD+ oxidoreductase, EC 1.1.1.211, 1.1.1.35
   H(+) + NADH(2-) + 3-oxohexanoyl-CoA <-> (S)-3-hydroxyhexanoyl-CoA + NAD(+)  (intracellular)
   Genes: SDE12394_08340
   KEGG R04748

3. (S)-hydroxyoctanoyl-CoA:NAD+ oxidoreductase, EC 1.1.1.211, 1.1.1.35
   H(+) + NADH(2-) + 3-oxooctanoyl-CoA <-> (S)-3-hydroxyoctanoyl-CoA + NAD(+)  (intracellular)
   Genes: SDE12394_08340
   KEGG R04745

4. (S)-hydroxydecanoyl-CoA:NAD+ oxidoreductase, EC 1.1.1.211, 1.1.1.35
   H(+) + NADH(2-) + 3-oxodecanoyl-CoA <-> (S)-3-hydroxydecanoyl-CoA + NAD(+)  (intracellular)
   Genes: SDE12394_08340
   KEGG R04743

5. (S)-3-hydroxydodecanoyl-CoA:NAD+ oxidoreductase, EC 1.1.1.211, 1.1.1.35
   H(+) + NADH(2-) + 3-oxolauroyl-CoA <-> (S)-3-hydroxylauroyl-CoA + NAD(+)  (intracellular)
   Genes: SDE12394_08340
   KEGG R04741

6. primary_alcohol:NAD+ oxidoreductase, EC 1.1.1.1, 1.1.1.71
   H(+) + NADH(2-) + aldehyde <-> NAD(+) + a primary alcohol  (intracellular)
   Genes: SDE12394_00225 or SDE12394_00230
   KEGG R00623, R07326

7. (S)-3-Hydroxytetradecanoyl-CoA:NAD+ oxidoreductase, EC 1.1.1.211, 1.1.1.35
   H(+) + NADH(2-) + 3-oxotetradecanoyl-CoA <-> (S)-3-hydroxytetradecanoyl-CoA + NAD(+)  (intracellular)
   Genes: SDE12394_08340
   KEGG R04739

8. (S)-3-Hydroxyhexadecanoyl-CoA:NAD+ oxidoreductase, EC 1.1.1.211, 1.1.1.35
   H(+) + NADH(2-) + 3-oxopalmitoyl-CoA(4-) <-> NAD(+) + (S)-3-hydroxypalmitoyl-CoA  (intracellular)
   Genes: SDE12394_08340
   KEGG R04737

9. butanoyl-CoA:acetyl-CoA C-butanoyltransferase, EC 2.3.1.155, 2.3.1.16, 2.3.1.9
   CoA + 3-oxohexanoyl-CoA <-> acetyl-CoA(4-) + butanoyl-CoA  (intracellular)
   Genes: SDE12394_08505
   KEGG R01177

10. Acetyl-CoA:acetyl-CoA C-acetyltransferase, EC 2.3.1.16, 2.3.1.9
   CoA + acetoacetyl-CoA(4-) <-> 2 acetyl-CoA(4-)  (intracellular)
   Genes: SDE12394_08505
   KEGG R00238

11. Palmitate:CoA ligase (AMP-forming), EC 6.2.1.12, 6.2.1.3
   diphosphate(3-) + AMP + palmitoyl-CoA <-> palmitate + CoA + ATP  (intracellular)
   Genes: SDE12394_02835
   KEGG R01280

Subsystem: Fatty acid degradation